PWY-7176, PWY0-162 in an organism or community that the file does not name
Subsystem of Generated from BioCyc Pathway/Genome Database (eriwitt/HelpColForPTools), a genome-scale metabolic model of an organism or community that the file does not name. It holds 4 reactions and 5 genes.

reaction | equation | compartment | EC | gene rule | PMID
ATP:nucleoside-diphosphate phosphatransferase | UDP + ATP => UTP + ADP | CCO-CYTOSOL | 2.7.4.6 | Swol_2312 | -
UTP:ammonia ligase(ADP-forming) | ATP + UTP + ammonium => ADP + phosphate + CTP + 2 H+ | CCO-CYTOSOL | - | Swol_2418 | -
UTP:ammonia ligase(ADP-forming) | ATP + UTP + L-glutamine + H2O => 2 H+ + ADP + phosphate + CTP + L-glutamate | CCO-CYTOSOL | 6.3.4.2 | Swol_2418 | -
ATP:nucleoside-phosphate phosphotransferase | ATP + UMP => ADP + UDP | CCO-CYTOSOL | 2.7.4.14, 2.7.4.22 | (Swol_2454) or (Swol_0884) or (Swol_1346) | -

Genes: Swol_2312, Swol_2418, Swol_2454, Swol_0884, Swol_1346